One subsystem of reduced_model_ZeLa_P2_Bio146 (LewisLabUCSD/iCHO3K), a genome-scale metabolic model of an organism or community that the file does not name: 1343 reactions and 131 genes (part 2 of 7).

196. 3-hydroxyacyl-CoA dehydrogenase (n-6,C18:2)
   NAD+ + (3S)-3-Hydroxylinoleoyl-CoA → H+ + NADH + 3-oxolinoleoyl-coa; 3-oxo-(9z,12z)-9,12-octadecadienoyl coa  (mitochondrion)
   Genes: Hadha

197. acetyl-CoA C-acyltransferase (n-6,C18:2)
   CoA + 3-oxolinoleoyl-coa; 3-oxo-(9z,12z)-9,12-octadecadienoyl coa → acetyl-coa + cis,cis-palmito-7,10-dienoyl coenzyme a  (mitochondrion)
   Genes: Acaa2 or Hadhb

198. Beta oxidation of fatty acid
   h2o + CoA + NAD+ + FAD + cis,cis-palmito-7,10-dienoyl coenzyme a → acetyl-coa + H+ + NADH + FADH2 + cis,cis-myristo-5,8-dienoyl coenzyme a  (mitochondrion)
   Genes: (Acadvl or Acadl) and Hadha and Hadhb

199. Fatty Acid Beta Oxidation (C14:2->C12:2), Mitochondrial
   h2o + CoA + NAD+ + FAD + cis,cis-myristo-5,8-dienoyl coenzyme a → acetyl-coa + H+ + NADH + FADH2 + cis,cis-3,6-dodecadienoyl coenzyme a  (mitochondrion)
   Genes: Acadvl and Hadha and Hadhb

200. Dodecenoyl Coenzyme A Isomerase
   2 H+ + FAD + cis,cis-3,6-dodecadienoyl coenzyme a → FADH2 + (2-trans,6-cis)-dodeca-2,6-dienoyl-CoA  (mitochondrion)
   Genes: Ech1 or Eci1 or Eci2

201. acyl-CoA dehydrogenase (n-6,C14:2)
   FAD + cis,cis-myristo-5,8-dienoyl coenzyme a → FADH2 + trans-2-cis,cis-5,8-tetradecatrienoyl coenzyme a  (mitochondrion)
   Genes: Acadm or Acadl

202. 3-hydroxyacyl-CoA dehydratase (n-6,C14:2)
   h2o + trans-2-cis,cis-5,8-tetradecatrienoyl coenzyme a ⇌ 3(s)-hydroxy-5z,8z-tetradecadienoyl coenzyme a  (mitochondrion)
   Genes: Hadha

203. 3-hydroxyacyl-CoA dehydrogenase (n-6,C14:2)
   NAD+ + 3(s)-hydroxy-5z,8z-tetradecadienoyl coenzyme a → H+ + NADH + 3-oxo-cis,cis-5,8-tetradecadienoyl-coa  (mitochondrion)
   Genes: Hadha

204. acetyl-CoA C-acyltransferase (n-6,C14:2)
   CoA + 3-oxo-cis,cis-5,8-tetradecadienoyl-coa → acetyl-coa + cis,cis-3,6-dodecadienoyl coenzyme a  (mitochondrion)
   Genes: Acaa2 or Hadhb

205. Dodecenoyl Coenzyme A Isomerase
   trans-2-cis,cis-5,8-tetradecatrienoyl coenzyme a ⇌ (3e,5z,8z)-tetradecatrienoyl coenzyme a  (mitochondrion)
   Genes: Eci1 or Eci2 or Ehhadh

206. RE3000M
   (3e,5z,8z)-tetradecatrienoyl coenzyme a ⇌ trans-2-cis,cis-4,8-tetradecatrienoyl coenzyme a  (mitochondrion)
   Genes: Ech1

207. 2,4-Dienoyl Coenzyme A Reductase (NADPH)
   H+ + NADPH + trans-2-cis,cis-4,8-tetradecatrienoyl coenzyme a ⇌ NADP+ + trans-3-cis-8-tetradecadienoyl coenzyme a  (mitochondrion)
   Genes: Decr1

208. Dodecenoyl Coenzyme A Isomerase
   trans-2-cis-8-tetradecadienoyl coenzyme a ⇌ trans-3-cis-8-tetradecadienoyl coenzyme a  (mitochondrion)
   Genes: Eci1 or Eci2 or Ehhadh

209. acyl-CoA dehydrogenase (n-6,C16:2)
   FAD + cis,cis-palmito-7,10-dienoyl coenzyme a → FADH2 + trans,cis,cis-2,7,10-hexadecatrienoyl-coa  (mitochondrion)
   Genes: Acadl or Acadvl or Acad9

210. 3-hydroxyacyl-CoA dehydratase (n-6,C16:2)
   h2o + trans,cis,cis-2,7,10-hexadecatrienoyl-coa ⇌ (3S)-3-Hydroxy-cis,cis-palmito-7,10-dienoyl-CoA  (mitochondrion)
   Genes: Hadha

211. 3-hydroxyacyl-CoA dehydrogenase (n-6,C16:2)
   NAD+ + (3S)-3-Hydroxy-cis,cis-palmito-7,10-dienoyl-CoA → H+ + NADH + 3-oxo-(7Z,10Z)-hexadecadienoyl-CoA  (mitochondrion)
   Genes: Hadha

212. acetyl-CoA C-acyltransferase (n-6,C16:2)
   CoA + 3-oxo-(7Z,10Z)-hexadecadienoyl-CoA → acetyl-coa + cis,cis-myristo-5,8-dienoyl coenzyme a  (mitochondrion)
   Genes: Acaa2 or Hadhb

213. 3-hydroxyacyl-CoA dehydratase (n-6,C18:2)
   h2o + trans,cis,cis-2,9,12-octadecatrienoyl coenzyme a ⇌ (3S)-3-Hydroxylinoleoyl-CoA  (mitochondrion)
   Genes: Hadha

214. Enoyl Coenzyme A Hydratase
   8 h2o + 8 CoA + 8 NAD+ + 6 FAD + 6Z,9Z-octadecadienoyl-CoA → 9 acetyl-coa + 8 H+ + 8 NADH + 6 FADH2  (mitochondrion)
   Genes: Hsd17b10 or Acadvl or Acadl or Acadm or Echs1 or Hadhb or Acaa2 or Acad9

215. carnitine O-palmitoyltransferase
   l-carnitine + trans-octadec-2-enoyl-coa ⇌ CoA + elaidic carnitine  (cytosol)
   Genes: Cpt1c or Cpt1b or Cpt1a

216. transport into the mitochondria (carnitine)
   elaidic carnitine [cytosol] → elaidic carnitine [mitochondrion]
   Genes: Slc25a20

217. carnitine fatty-acyl transferase (elaidic carnitine)
   CoA + elaidic carnitine → l-carnitine + trans-octadec-2-enoyl-coa  (mitochondrion)
   Genes: Cpt2

218. Beta oxidation fatty acid
   h2o + CoA + NAD+ + FAD + trans-octadec-2-enoyl-coa → acetyl-coa + H+ + NADH + FADH2 + 7e-hexadecenoyl coenzyme a  (mitochondrion)
   Genes: (Acadl or Acadvl) and Hadha and Hadhb

219. Beta oxidation fatty acid
   h2o + CoA + NAD+ + FAD + 7e-hexadecenoyl coenzyme a → acetyl-coa + H+ + NADH + FADH2 + (5E)-tetradecenoyl-CoA  (mitochondrion)
   Genes: (Acadvl or Acadl) and Hadha and Hadhb

220. Beta oxidation fatty acid
   h2o + CoA + NAD+ + FAD + (5E)-tetradecenoyl-CoA → acetyl-coa + H+ + NADH + FADH2 + (3e)c12:1 fatty acyl-coa, derived from c18:1  (mitochondrion)
   Genes: Acadl and Hadha and Hadhb

221. Beta oxidation fatty acid
   h2o + CoA + NAD+ + (3e)c12:1 fatty acyl-coa, derived from c18:1 → acetyl-coa + H+ + NADH + decanoyl-coa (n-c10:0coa)  (mitochondrion)
   Genes: (Eci1 or LOC100773350 or Eci2) and Hadha and Hadhb

222. Carnitine O-Palmitoyltransferase
   l-carnitine + 9e-octadecenoic acid ⇌ CoA + elaidic carnitine  (cytosol)
   Genes: Cpt1a or Cpt1c or Cpt1b

223. RE0583
   H+ + NADPH + trans-octadec-2-enoyl-coa ⇌ NADP+ + stearoyl-coa (n-c18:0coa)  (cytosol)

224. production of stearoylcarnitine
   l-carnitine + stearoyl-coa (n-c18:0coa) ⇌ CoA + stearoylcarnitine  (cytosol)
   Genes: Cpt1c or Cpt1b or Cpt1a

225. C180 transport into the mitochondria
   stearoylcarnitine [cytosol] → stearoylcarnitine [mitochondrion]
   Genes: Slc25a20

226. carnitine O-stearoyl transferase
   CoA + stearoylcarnitine → l-carnitine + stearoyl-coa (n-c18:0coa)  (mitochondrion)
   Genes: Cpt2

227. acyl-CoA dehydrogenase (n-C18:0)
   FAD + stearoyl-coa (n-c18:0coa) → FADH2 + trans-octadec-2-enoyl-coa  (mitochondrion)
   Genes: Acadm or Acadl or Acadvl or Acad9

228. mitochondrial acyl-CoA thioesterase (C18:0), EC 3.1.2.2
   h2o + stearoyl-coa (n-c18:0coa) → CoA + H+ + octadecanoate (n-c18:0)  (mitochondrion)
   Genes: Acot7 or Acot12 or Acot9 or Acot13

229. Stearoyl Coenzyme A 9-Desaturase
   H+ + o2 + NADPH + stearoyl-coa (n-c18:0coa) → 2 h2o + NADP+ + (7Z)-octadecenoyl-CoA  (cytosol)
   Genes: LOC100750890 or Scd5

230. Palmitoyl Coenzyme A Hydrolase
   h2o + (7Z)-octadecenoyl-CoA → H+ + CoA + 7z-octadecenoic acid  (cytosol)
   Genes: LOC100753222 or LOC100753824 or Acot7 or Baat or LOC100756541 or Them5 or Them4 or LOC100772859 or LOC100773433 or LOC118238884

231. Long-Chain-Fatty-Acid Coenzyme A Ligase
   atp c10h12n5o13p3 + CoA + 7z-octadecenoic acid ⇌ amp c10h12n5o7p + diphosphate + 13z-octadecenoyl coenzyme a  (cytosol)
   Genes: Acsl4 or Acsbg1 or Acsl3 or Acsbg2 or Slc27a2 or Acsl1 or Acsl6 or Acsl5

232. Long-Chain-Fatty-Acid Coenzyme A Ligase
   atp c10h12n5o13p3 + CoA + 13z-octadecenoic acid ⇌ amp c10h12n5o7p + diphosphate + 13z-octadecenoyl coenzyme a  (cytosol)
   Genes: Acsl4 or Acsbg1 or Acsl3 or Acsbg2 or Slc27a2 or Acsl1 or Acsl6 or Acsl5

233. Palmitoyl Coenzyme A Hydrolase
   h2o + 13z-octadecenoyl coenzyme a → H+ + CoA + 13z-octadecenoic acid  (cytosol)
   Genes: LOC100753222 or LOC100753824 or Acot7 or Baat or LOC100756541 or Them5 or Them4 or LOC100772859 or LOC100773433 or LOC118238884

234. Carnitine O-Palmitoyltransferase
   l-carnitine + 13z-octadecenoyl coenzyme a ⇌ CoA + octadecenoyl carnitine  (cytosol)
   Genes: Cpt1a or Cpt1c or Cpt1b

235. transport of Octadecenoyl-CoA into mitochondrial matrix
   l-carnitine + octadecenoyl-coa (n-c18:1coa) ⇌ CoA + octadecenoyl carnitine  (cytosol)
   Genes: Cpt1c or Cpt1b or Cpt1a

236. C181 transport into the mitochondria
   octadecenoyl carnitine [cytosol] → octadecenoyl carnitine [mitochondrion]
   Genes: Slc25a20

237. transport of Octadecenoyl-CoA into mitochondrial matrix
   CoA + octadecenoyl carnitine → l-carnitine + octadecenoyl-coa (n-c18:1coa)  (mitochondrion)
   Genes: Cpt2

238. Beta oxidation fatty acid
   h2o + CoA + NAD+ + FAD + octadecenoyl-coa (n-c18:1coa) → acetyl-coa + H+ + NADH + FADH2 + 7z-hexadecenoyl coenzyme a  (mitochondrion)
   Genes: (Acadl or Acadvl) and Hadha and Hadhb

239. Beta oxidation fatty acid
   h2o + CoA + NAD+ + FAD + 7z-hexadecenoyl coenzyme a → acetyl-coa + H+ + NADH + FADH2 + (5Z)-tetradecenoyl-CoA(4-)  (mitochondrion)
   Genes: (Acadvl or Acadl) and Hadha and Hadhb

240. acyl-CoA dehydrogenase (n-5,C14:1)
   FAD + (5Z)-tetradecenoyl-CoA(4-) → FADH2 + trans,cis-myristo-2,5-dienoyl coenzyme a  (mitochondrion)
   Genes: Acadm or Acadl or Acadvl or Acad9

241. 3-hydroxyacyl-CoA dehydratase (n-5,C14:1)
   h2o + trans,cis-myristo-2,5-dienoyl coenzyme a ⇌ (3S,5Z)-3-hydroxytetradec-5-enoyl-CoA(4-)  (mitochondrion)
   Genes: Hadha

242. 3-hydroxyacyl-CoA dehydrogenase (n-5,C14:1)
   NAD+ + (3S,5Z)-3-hydroxytetradec-5-enoyl-CoA(4-) → H+ + NADH + 3-oxomyrist-5-enoyl coenzyme a  (mitochondrion)
   Genes: Hadha

243. acetyl-CoA C-acyltransferase (n-5,C14:1)
   CoA + 3-oxomyrist-5-enoyl coenzyme a → acetyl-coa + 3Z-dodecenoyl-CoA  (mitochondrion)
   Genes: Acaa2 or Hadhb

244. acyl-CoA dehydrogenase (n-7,C16:1)
   FAD + 7z-hexadecenoyl coenzyme a → FADH2 + trans,cis-hexadeca-2,7-dienoyl coenzyme a  (mitochondrion)
   Genes: Acadl or Acadvl or Acad9

245. 3-hydroxyacyl-CoA dehydratase (n-7,C16:1)
   h2o + trans,cis-hexadeca-2,7-dienoyl coenzyme a ⇌ (s)-3-hydroxy-7-hexadecenoyl coenzyme a  (mitochondrion)
   Genes: Hadha

246. 3-hydroxyacyl-CoA dehydrogenase (n-7,C16:1)
   NAD+ + (s)-3-hydroxy-7-hexadecenoyl coenzyme a → H+ + NADH + (7Z)-3-oxohexadecenoyl-CoA(4-)  (mitochondrion)
   Genes: Hadha

247. acetyl-CoA C-acyltransferase (n-7,C16:1)
   CoA + (7Z)-3-oxohexadecenoyl-CoA(4-) → acetyl-coa + (5Z)-tetradecenoyl-CoA(4-)  (mitochondrion)
   Genes: Acaa2 or Hadhb

248. Long-Chain-Acyl Coenzyme A Dehydrogenase
   FAD + octadecenoyl-coa (n-c18:1coa) → FADH2 + (2E,9Z)-octadecadienoyl-CoA(4-)  (mitochondrion)
   Genes: Acadl or Acad9

249. Enoyl Coenzyme A Hydratase
   h2o + (2E,9Z)-octadecadienoyl-CoA(4-) → (s)-3-hydroxy-11-cis-octadecenoyl coenzyme a  (mitochondrion)
   Genes: Hadha or Echs1

250. 3-Hydroxyacyl Coenzyme A Dehydrogenase
   NAD+ + (s)-3-hydroxy-11-cis-octadecenoyl coenzyme a → H+ + NADH + (11Z)-3-oxooctadecenoyl-CoA  (mitochondrion)
   Genes: Hsd17b10 or Hadha or Hadh

251. Acetyl Coenzyme A C-Acyltransferase
   CoA + (11Z)-3-oxooctadecenoyl-CoA → acetyl-coa + hexadec-2-enoyl-CoA  (mitochondrion)
   Genes: Hadha or Hadhb or Acaa2

252. acyl-CoA dehydrogenase (n-9,C16:1)
   FAD + hexadec-2-enoyl-CoA ⇌ FADH2 + trans,cis-hexadeca-2,9-dienoyl coenzyme a  (mitochondrion)
   Genes: Acadm or Acadl or Acadvl or Acad9

253. 3-hydroxyacyl-CoA dehydratase (n-9,C16:1)
   h2o + trans,cis-hexadeca-2,9-dienoyl coenzyme a ⇌ (S)-3-hydroxy-(9Z)-hexadecenoyl-CoA  (mitochondrion)
   Genes: Echs1 or Hadha or Ehhadh

254. 3-hydroxyacyl-CoA dehydrogenase (n-9,C16:1)
   NAD+ + (S)-3-hydroxy-(9Z)-hexadecenoyl-CoA ⇌ H+ + NADH + 3-ketopalmitoleoyl-CoA  (mitochondrion)
   Genes: Hadha or Ehhadh or Hadh or Hsd17b10 or Hadhb

255. mitochondrial acyl-CoA thioesterase (C16:1)
   h2o + hexadec-2-enoyl-CoA → CoA + H+ + hexadecenoate (n-c16:1)  (mitochondrion)
   Genes: Acot7 or Acot9 or Acot13 or Them4 or Them5 or Acot11

256. Long-Chain-Fatty-Acid- Coenzyme A Ligase
   CoA + atp c10h12n5o13p3 + hexadecenoate (n-c16:1) → amp c10h12n5o7p + diphosphate + hexadec-2-enoyl-CoA  (mitochondrion)
   Genes: Acsl3

257. Beta oxidation fatty acid
   h2o + CoA + NAD+ + hexadec-2-enoyl-CoA → acetyl-coa + H+ + NADH + tetradecanoyl-coa (n-c14:0coa)  (mitochondrion)
   Genes: Hadha and Hadhb

258. 3-hydroxyacyl-CoA dehydratase (n-c18:1(n-7))
   h2o + (2E,9Z)-octadecadienoyl-CoA(4-) ⇌ (S)-3-hyroxy-(9Z)-octadecenoyl-CoA  (mitochondrion)
   Genes: Hadha or Echs1 or Ehhadh

259. 3-hydroxyacyl-CoA dehydrogenase (n-c18:1(n-7))
   NAD+ + (S)-3-hyroxy-(9Z)-octadecenoyl-CoA → H+ + NADH + 3-oxo-(9Z)-octadecenoyl-CoA  (mitochondrion)
   Genes: Hadha or Ehhadh or Hadh or Hsd17b10 or Hadhb

260. acetyl-CoA C-acyltransferase (n-9,C18:1)
   CoA + 3-oxo-(9Z)-octadecenoyl-CoA → acetyl-coa + 7z-hexadecenoyl coenzyme a  (mitochondrion)
   Genes: Acaa2 or Hadhb

261. acetyl-CoA C-acyltransferase (n-c18:1(n-7))
   CoA + 3-oxo-(9Z)-octadecenoyl-CoA → acetyl-coa + hexadec-2-enoyl-CoA  (mitochondrion)
   Genes: Acaa2 or Hadhb or Scp2

262. Very-Long-Chain 3-Oxoacyl Coenzyme A Synthase
   H+ + malonyl coa c24h33n7o19p3s + (7Z)-octadecenoyl-CoA → co2 + CoA + (9Z)-3-oxoicosenoyl-CoA(4-)  (cytosol)
   Genes: Elovl5 or Elovl1 or Elovl4 or Elovl3 or Elovl7 or LOC100763438 or Elovl2

263. Very-Long-Chain 3-Oxoacyl Coenzyme A Reductase
   H+ + NADPH + (9Z)-3-oxoicosenoyl-CoA(4-) → NADP+ + 3(s)-hydroxy-9-cis-eicosenoyl coenzyme a  (cytosol)
   Genes: Hsd17b12

264. Very-Long-Chain (3R)-3-Hydroxyacyl Coenzyme A Dehydratase
   3(s)-hydroxy-9-cis-eicosenoyl coenzyme a → h2o + trans,cis-2,9-eicosadienoyl coenzyme a  (cytosol)
   Genes: Hacd3 or Higd2a or Hacd1 or Hacd4 or Hacd2

265. Very-Long-Chain Enoyl Coenzyme A Reductase
   H+ + NADPH + trans,cis-2,9-eicosadienoyl coenzyme a → NADP+ + 9z-eicosenoyl coenzyme a  (cytosol)
   Genes: Tecr or Tecrl

266. Long-Chain-Fatty-Acid Coenzyme A Ligase
   atp c10h12n5o13p3 + CoA + 9z-eicosenoic acid ⇌ amp c10h12n5o7p + diphosphate + 9z-eicosenoyl coenzyme a  (cytosol)
   Genes: Acsl4 or Acsbg1 or Acsl3 or Acsbg2 or Slc27a2 or Acsl1 or Acsl6 or Acsl5

267. Palmitoyl Coenzyme A Hydrolase
   h2o + 9z-eicosenoyl coenzyme a → H+ + CoA + 9z-eicosenoic acid  (cytosol)
   Genes: LOC100753222 or LOC100753824 or Acot7 or Baat or LOC100756541 or Them5 or Them4 or LOC100772859 or LOC100773433 or LOC118238884

268. Very-Long-Chain 3-Oxoacyl Coenzyme A Synthase
   H+ + malonyl coa c24h33n7o19p3s + 9z-eicosenoyl coenzyme a → co2 + CoA + 3-oxo-11cis-docosenoyl coenzyme a  (cytosol)
   Genes: Elovl5 or Elovl1 or Elovl4 or Elovl3 or Elovl7 or LOC100763438 or Elovl2

269. Very-Long-Chain 3-Oxoacyl Coenzyme A Reductase
   H+ + NADPH + 3-oxo-11cis-docosenoyl coenzyme a → NADP+ + 3(s)-hydroxy-11cis-docosenoyl coenzyme a  (cytosol)
   Genes: Hsd17b12

270. Very-Long-Chain (3R)-3-Hydroxyacyl Coenzyme A Dehydratase
   3(s)-hydroxy-11cis-docosenoyl coenzyme a → h2o + trans,cis-2,11-docosadienoyl coenzyme a  (cytosol)
   Genes: Hacd3 or Higd2a or Hacd1 or Hacd4 or Hacd2

271. Very-Long-Chain Enoyl Coenzyme A Reductase
   H+ + NADPH + trans,cis-2,11-docosadienoyl coenzyme a → NADP+ + 11z-docosenoyl coenzyme a  (cytosol)
   Genes: Tecr or Tecrl

272. Long-Chain-Fatty-Acid Coenzyme A Ligase
   atp c10h12n5o13p3 + CoA + 11z-docosenoic acid ⇌ amp c10h12n5o7p + diphosphate + 11z-docosenoyl coenzyme a  (cytosol)
   Genes: Acsl4 or Acsbg1 or Acsl3 or Acsbg2 or Slc27a2 or Acsl1 or Acsl6 or Acsl5

273. Palmitoyl Coenzyme A Hydrolase
   h2o + 11z-docosenoyl coenzyme a → H+ + CoA + 11z-docosenoic acid  (cytosol)
   Genes: LOC100753222 or LOC100753824 or Acot7 or Baat or LOC100756541 or Them5 or Them4 or LOC100772859 or LOC100773433 or LOC118238884

274. Carnitine O-Palmitoyltransferase
   l-carnitine + 11z-docosenoyl coenzyme a ⇌ CoA + docosenoylcarnitine(11)  (cytosol)
   Genes: Cpt1a or Cpt1c or Cpt1b

275. Carnitine O-Palmitoyltransferase
   l-carnitine + 9z-eicosenoyl coenzyme a ⇌ CoA + eicosenoylcarnitine(11)  (cytosol)
   Genes: Cpt1a or Cpt1c or Cpt1b

276. Carnitine O-Palmitoyltransferase
   l-carnitine + (7Z)-octadecenoyl-CoA ⇌ CoA + octadecenoylcarnitine(11)  (cytosol)
   Genes: Cpt1a or Cpt1c or Cpt1b

277. acyl-CoA thioesterase (C18:0)
   h2o + stearoyl-coa (n-c18:0coa) → H+ + CoA + octadecanoate (n-c18:0)  (cytosol)
   Genes: Acot7 or Acot11 or Acot13 or LOC100773433

278. C180 fatty acid activation
   atp c10h12n5o13p3 + CoA + octadecanoate (n-c18:0) → amp c10h12n5o7p + diphosphate + stearoyl-coa (n-c18:0coa)  (cytosol)
   Genes: Acsl1 or Acsl3 or Acsbg1 or Acsl4 or Acsl6 or LOC100772169 or Acsbg2 or Acsl5 or LOC100773414 or Slc27a3

279. RE0565, EC 2.3.1.199
   H+ + stearoyl-coa (n-c18:0coa) + malonyl coa c24h33n7o19p3s → co2 + CoA + 3-oxoicosanoyl-coa(4-)  (cytosol)
   Genes: Elovl4 or LOC100763438 or Elovl5 or Elovl2

280. RE0566
   H+ + NADPH + 3-oxoicosanoyl-coa(4-) ⇌ NADP+ + 3-hydroxyeicosanoyl-coa (4-)  (cytosol)

281. RE0567
   3-hydroxyeicosanoyl-coa (4-) ⇌ h2o + trans-2-icosenoyl-CoA(4-)  (cytosol)

282. RE0568
   H+ + NADPH + trans-2-icosenoyl-CoA(4-) ⇌ NADP+ + arachidyl coenzyme a  (cytosol)
   Genes: Rpl14

283. RE0569
   H+ + arachidyl coenzyme a + malonyl coa c24h33n7o19p3s → co2 + CoA + 3-oxodocosanoyl-coa(4-)  (cytosol)
   Genes: Elovl4 or LOC100763438 or Elovl5 or Elovl2

284. RE0570, EC 1.1.1.330
   H+ + NADPH + 3-oxodocosanoyl-coa(4-) ⇌ NADP+ + 3-hydroxydocosanoyl-coa (4-)  (cytosol)

285. RE0571, EC 4.2.1.134
   3-hydroxydocosanoyl-coa (4-) ⇌ h2o + (2e)-docosenoyl coenzyme a  (cytosol)

286. Very-Long-Chain Enoyl Coenzyme A Reductase
   H+ + NADPH + (2e)-docosenoyl coenzyme a → NADP+ + docosanoyl coenzyme a  (cytosol)
   Genes: Tecr or Tecrl

287. Very-Long-Chain 3-Oxoacyl Coenzyme A Synthase
   H+ + malonyl coa c24h33n7o19p3s + docosanoyl coenzyme a → co2 + CoA + 3-oxotetracosanoyl-coa  (cytosol)
   Genes: Elovl5 or Elovl1 or Elovl4 or Elovl3 or Elovl7 or LOC100763438 or Elovl2

288. RE0574, EC 1.1.1.330
   H+ + NADPH + 3-oxotetracosanoyl-coa ⇌ NADP+ + 3-hydroxytetracosanoyl-coa  (cytosol)

289. RE0575
   3-hydroxytetracosanoyl-coa ⇌ h2o + (2e)-tetracosenoyl-coa  (cytosol)

290. RE0576
   H+ + NADPH + (2e)-tetracosenoyl-coa ⇌ NADP+ + Lignoceroyl coenzyme A  (cytosol)

291. Very-Long-Chain 3-Oxoacyl Coenzyme A Synthase
   H+ + Lignoceroyl coenzyme A + malonyl coa c24h33n7o19p3s → co2 + CoA + 3-oxohexacosyl coenzyme a  (cytosol)
   Genes: Elovl5 or Elovl1 or Elovl4 or Elovl3 or Elovl7 or LOC100763438 or Elovl2

292. Very-Long-Chain 3-Oxoacyl Coenzyme A Reductase
   H+ + NADPH + 3-oxohexacosyl coenzyme a → NADP+ + 3-hydroxyhexacosanoyl coenzyme a  (cytosol)
   Genes: Hsd17b12

293. Very-Long-Chain (3R)-3-Hydroxyacyl Coenzyme A Dehydratase
   3-hydroxyhexacosanoyl coenzyme a → h2o + (2e)-hexacosenoyl coenzyme a  (cytosol)
   Genes: Hacd3 or Higd2a or Hacd1 or Hacd4 or Hacd2

294. Very-Long-Chain Enoyl Coenzyme A Reductase
   H+ + NADPH + (2e)-hexacosenoyl coenzyme a → NADP+ + hexacosanoyl coa n c260coa c47h82n7o17p3s  (cytosol)
   Genes: Tecr or Tecrl

295. carnitine O-palmitoyltransferase
   l-carnitine + hexacosanoyl coa n c260coa c47h82n7o17p3s ⇌ CoA + hexacosanoyl carnitine  (cytosol)
   Genes: Cpt1c or Cpt1b or Cpt1a

296. transport into the mitochondria (carnitine)
   hexacosanoyl carnitine [cytosol] → hexacosanoyl carnitine [mitochondrion]
   Genes: Slc25a20

297. carnitine transferase
   CoA + hexacosanoyl carnitine → l-carnitine + hexacosanoyl-coa (n-c26:0coa)  (mitochondrion)
   Genes: Cpt2

298. Palmitoyl Coenzyme A Hydrolase
   h2o + hexacosanoyl coa n c260coa c47h82n7o17p3s → H+ + CoA + Hexacosanoic acid  (cytosol)
   Genes: LOC100753222 or LOC100753824 or Acot7 or Baat or LOC100756541 or Them5 or Them4 or LOC100772859 or LOC100773433 or LOC118238884

299. carnitine O-palmitoyltransferase
   l-carnitine + Lignoceroyl coenzyme A ⇌ CoA + Tetracosanoyl-carnitine  (cytosol)
   Genes: Cpt1c or Cpt1b or Cpt1a

300. transport into the mitochondria (carnitine)
   Tetracosanoyl-carnitine [cytosol] → Tetracosanoyl-carnitine [mitochondrion]
   Genes: Slc25a20

301. transport into the mitochondria (carnitine)
   CoA + Tetracosanoyl-carnitine → l-carnitine + Lignoceroyl coenzyme A  (mitochondrion)
   Genes: Cpt2

302. RE0579
   h2o + Lignoceroyl coenzyme A ⇌ CoA + H+ + lignocerate; tetracosanoic acid  (mitochondrion)
   Genes: LOC100772859 or Acot7

303. acyl-CoA thioesterase (C24:0)
   h2o + Lignoceroyl coenzyme A → H+ + CoA + lignoceric acid  (cytosol)
   Genes: Acot7 or Acot11 or Acot13 or LOC100773433 or Acot6

304. fatty-acid--CoA ligase
   atp c10h12n5o13p3 + CoA + lignoceric acid → amp c10h12n5o7p + diphosphate + Lignoceroyl coenzyme A  (cytosol)
   Genes: Acsf3 or Slc27a1 or Acsbg2 or LOC100773414 or Slc27a2 or Slc27a3 or Slc27a4 or Slc27a5 or Slc27a6

305. Carnitine O-Palmitoyltransferase
   CoA + docosanoylcarnitine ⇌ l-carnitine + docosanoyl coenzyme a  (cytosol)
   Genes: Cpt1a or Cpt1c or Cpt1b

306. Production of Dodecanoylcarnitine
   l-carnitine + dodecanoyl-coa (n-c12:0coa) ⇌ CoA + Lauroylcarnitine  (cytosol)
   Genes: Cpt1a or Cpt1b or Cpt1c

307. Production of 3-Hydroxytetradecenoyl Carnitine
   l-carnitine + (S)-3-hydroxy-(7Z)-tetradecenoyl-CoA ⇌ CoA + 3-hydroxy tetradecenoyl-7-carnitine  (cytosol)
   Genes: Cpt1a or Cpt1b or Cpt1c

308. Excretion of 3-Hydroxy Tetradecenoyl-7-Carnitine
   3-hydroxy tetradecenoyl-7-carnitine [cytosol] → 3-hydroxy tetradecenoyl-7-carnitine [extracellular space]
   Genes: LOC100755796

309. production of Palmitoylcarnitine, EC 2.3.1.21
   l-carnitine + palmitoyl-coa (n-c16:0coa) ⇌ CoA + L-Palmitoylcarnitine  (cytosol)
   Genes: Cpt1c or Cpt1b or Cpt1a

310. C160 transport into the mitochondria
   L-Palmitoylcarnitine [cytosol] → L-Palmitoylcarnitine [mitochondrion]
   Genes: Slc25a20

311. Palmitoyl-CoA:L-carnitine O-palmitoyltransferase Fatty acid metabolism EC:2.3.1.21
   l-carnitine + hexadec-2-enoyl-CoA ⇌ CoA + Hexadecenoyl carnitine  (cytosol)
   Genes: Cpt1c or Cpt1b or Cpt1a

312. C161 transport into the mitochondria
   Hexadecenoyl carnitine [cytosol] → Hexadecenoyl carnitine [mitochondrion]
   Genes: Slc25a20

313. transport of Hexadecenoyl-CoA into mitochondrial matrix
   CoA + Hexadecenoyl carnitine → l-carnitine + hexadec-2-enoyl-CoA  (mitochondrion)
   Genes: Cpt2

314. carnitine O-palmitoyltransferase
   l-carnitine + trans-hexadec-2-enoyl-coa ⇌ CoA + trans-hexadec-2-enoyl carnitine  (cytosol)
   Genes: Cpt1c or Cpt1b or Cpt1a

315. C161 transport into the mitochondria
   trans-hexadec-2-enoyl carnitine [cytosol] → trans-hexadec-2-enoyl carnitine [mitochondrion]
   Genes: Slc25a20

316. C161 transport into the mitochondria
   CoA + trans-hexadec-2-enoyl carnitine → l-carnitine + trans-hexadec-2-enoyl-coa  (mitochondrion)
   Genes: Cpt2

317. Carnitine O-Palmitoyltransferase
   l-carnitine + 7z-hexadecenoyl coenzyme a ⇌ CoA + trans-hexadec-2-enoyl carnitine  (cytosol)
   Genes: Cpt1a or Cpt1c or Cpt1b

318. carnitine C20:4 transferase
   c20:4-coa + l-carnitine ⇌ CoA + c20:4 carnitine  (cytosol)
   Genes: Cpt1c or Cpt1b or Cpt1a

319. arachidonic acid transport into the mitochondria
   c20:4 carnitine [cytosol] → c20:4 carnitine [mitochondrion]
   Genes: Slc25a20

320. arachidonic acid transport into the mitochondria
   CoA + c20:4 carnitine → c20:4-coa + l-carnitine  (mitochondrion)
   Genes: Cpt2

321. carnitine C22:6 transferase
   cervonyl coenzyme a + l-carnitine ⇌ CoA + cervonyl carnitine  (cytosol)
   Genes: Cpt1c or Cpt1b or Cpt1a

322. C226 transport into the mitochondria
   cervonyl carnitine [cytosol] → cervonyl carnitine [mitochondrion]
   Genes: Slc25a20

323. C226 transport into the mitochondria
   CoA + cervonyl carnitine → l-carnitine + cervonyl coenzyme a  (mitochondrion)
   Genes: Cpt2

324. acyl-CoA dehydrogenase (n-3,C22:6)
   FAD + cervonyl coenzyme a → FADH2 + (2E,4Z,7Z,10Z,13Z,16Z,19Z)-docosaheptaenoyl-coenzyme A  (mitochondrion)
   Genes: Acadvl

325. 3-hydroxyacyl-CoA dehydratase (n-3,C22:6)
   h2o + (2E,4Z,7Z,10Z,13Z,16Z,19Z)-docosaheptaenoyl-coenzyme A ⇌ 3(s)-hydroxy-docosa-7,10,13,16-all-cis-tetraenoyl-coa  (mitochondrion)
   Genes: Hadha

326. 3-hydroxyacyl-CoA dehydrogenase (n-3,C22:6)
   NAD+ + 3(s)-hydroxy-docosa-7,10,13,16-all-cis-tetraenoyl-coa → H+ + NADH + (7Z,10Z,13Z,16Z)-3-oxodocosatetraenoyl-CoA(4-)  (mitochondrion)
   Genes: Hadha

327. acetyl-CoA C-acyltransferase (n-3,C22:6)
   CoA + (7Z,10Z,13Z,16Z)-3-oxodocosatetraenoyl-CoA(4-) → acetyl-coa + timnodonyl coenzyme a  (mitochondrion)
   Genes: Acaa2 or Hadhb

328. acyl-coenzyme A thioesterase (n-C22:6CoA)
   h2o + cervonyl coenzyme a → CoA + H+ + cervonic acid, c22:6 n-3  (mitochondrion)
   Genes: Acot7 or Acot11 or Acot13 or Acot12 or Them4

329. Beta Oxidation of Long Chain Fatty Acid
   10 h2o + 10 CoA + 10 NAD+ + 4 FAD + cervonyl coenzyme a → 11 acetyl-coa + 10 H+ + 10 NADH + 4 FADH2  (mitochondrion)
   Genes: Acads or Acadm

330. Fatty Acid Beta Oxidation (C22:6->C22:7), Mitochondrial
   FAD + cervonyl coenzyme a → FADH2 + 2,4,7,10,13,16,19-docosaheptenoyl coenzyme a  (mitochondrion)
   Genes: Acadvl

331. Fatty Acid Beta Oxidation (C22:7->C22:6), Mitochondrial
   H+ + NADPH + 2,4,7,10,13,16,19-docosaheptenoyl coenzyme a → NADP+ + 3,7,10,13,16,19-docosahexenoyl coenzyme a  (mitochondrion)
   Genes: Decr1

332. Isomerization (C22:6), Mitochondrial
   3,7,10,13,16,19-docosahexenoyl coenzyme a → (2E,7Z,10Z,13Z,16Z,19Z)-docosahexaenoyl-coenzyme A  (mitochondrion)
   Genes: Eci1

333. Fatty Acid Beta Oxidation (C22:6->C20:5), Mitochondrial
   h2o + CoA + NAD+ + (2E,7Z,10Z,13Z,16Z,19Z)-docosahexaenoyl-coenzyme A → acetyl-coa + H+ + NADH + (5Z,8Z,11Z,14Z,17Z)-icosapentaenoyl-CoA(4-)  (mitochondrion)
   Genes: Acadvl and Hadha and Hadhb

334. Hydrolysis of 5, 8, 11, 14, 17-Eicosapentenoylcoa to 5, 8, 11, 14, 17-Eicosapentenoic Acid
   h2o + (5Z,8Z,11Z,14Z,17Z)-icosapentaenoyl-CoA(4-) → CoA + H+ + 5,8,11,14,17-eicosapentenoic acid  (mitochondrion)
   Genes: LOC100753522 or Acot7 or LOC100761464 or Acot13

335. Fatty Acid Beta Oxidation (C20:5->C18:5), Mitochondrial
   h2o + CoA + NAD+ + FAD + (5Z,8Z,11Z,14Z,17Z)-icosapentaenoyl-CoA(4-) → acetyl-coa + H+ + NADH + FADH2 + (3z,6z,9z,12z,15z)-octadecapentaenoyl-coa (c18:5 fatty acyl-coa, derived from c20:5)  (mitochondrion)
   Genes: Acadvl and Hadha and Hadhb

336. carnitine O-palmitoyltransferase
   l-carnitine + clupanodonyl coa ⇌ CoA + clupanodonyl carnitine  (cytosol)
   Genes: Cpt1c or Cpt1b or Cpt1a

337. transport into the mitochondria (carnitine)
   clupanodonyl carnitine [cytosol] → clupanodonyl carnitine [mitochondrion]
   Genes: Slc25a20

338. carnitine transferase
   CoA + clupanodonyl carnitine → l-carnitine + clupanodonyl coa  (mitochondrion)
   Genes: Cpt2

339. acyl-CoA dehydrogenase (n-3,C22:5)
   FAD + clupanodonyl coa → FADH2 + 2-trans-7,10,13,16,19-all-cis-docosahexaenoyl-coa  (mitochondrion)
   Genes: Acadvl

340. 3-hydroxyacyl-CoA dehydratase (n-3,C22:5)
   h2o + 2-trans-7,10,13,16,19-all-cis-docosahexaenoyl-coa ⇌ 3(s)-hydroxy-docosa-7,10,13,16,19-all-cis-pentaenoyl-coa  (mitochondrion)
   Genes: Hadha

341. 3-hydroxyacyl-CoA dehydrogenase (n-3,C22:5)
   NAD+ + 3(s)-hydroxy-docosa-7,10,13,16,19-all-cis-pentaenoyl-coa → H+ + NADH + 3-oxo-docosa-7,10,13,16,19-all-cis-pentaenoyl-coa  (mitochondrion)
   Genes: Hadha

342. acetyl-CoA C-acyltransferase (n-3,C22:5)
   CoA + 3-oxo-docosa-7,10,13,16,19-all-cis-pentaenoyl-coa → acetyl-coa + timnodonyl coenzyme a  (mitochondrion)
   Genes: Acaa2 or Hadhb

343. Enoyl Coenzyme A Hydratase
   10 h2o + 10 CoA + 10 NAD+ + 5 FAD + clupanodonyl coa → 11 acetyl-coa + 10 H+ + 10 NADH + 5 FADH2  (mitochondrion)
   Genes: Hsd17b10 or Acadvl or Acadl or Acadm or Echs1 or Hadhb or Acaa2 or Acad9

344. carnitine O-palmitoyltransferase
   l-carnitine + dihomo-gamma-linolenyl coenzyme a ⇌ CoA + O-dihomo-gamma-linolenyl-L-carnitine  (cytosol)
   Genes: Cpt1c or Cpt1b or Cpt1a

345. transport into the mitochondria (carnitine)
   O-dihomo-gamma-linolenyl-L-carnitine [cytosol] → O-dihomo-gamma-linolenyl-L-carnitine [mitochondrion]
   Genes: Slc25a20

346. carnitine fatty-acyl transferase (Dihomo-gamma-linolenyl carnitine)
   CoA + O-dihomo-gamma-linolenyl-L-carnitine → l-carnitine + dihomo-gamma-linolenyl coenzyme a  (mitochondrion)
   Genes: Cpt2

347. Beta oxidation of fatty acid
   h2o + CoA + NAD+ + FAD + dihomo-gamma-linolenyl coenzyme a → acetyl-coa + H+ + NADH + FADH2 + gamma-linolenoyl-coa  (mitochondrion)
   Genes: (Acadvl or Acadl) and Hadha and Hadhb

348. acyl-CoA dehydrogenase (n-6,C20:3)
   FAD + dihomo-gamma-linolenyl coenzyme a → FADH2 + (2E,8Z,11Z,14Z)-icosatetraenoyl-CoA(4-)  (mitochondrion)
   Genes: Acadl or Acadvl or Acad9

349. carnitine O-palmitoyltransferase
   l-carnitine + 4,8 dimethylnonanoyl-coa ⇌ CoA + 4,8 dimethylnonanoyl carnitine  (cytosol)
   Genes: Cpt1c or Cpt1b or Cpt1a

350. 4,8 dimethylnonanoyl crn transport
   4,8 dimethylnonanoyl carnitine [cytosol] → 4,8 dimethylnonanoyl carnitine [mitochondrion]
   Genes: Slc25a20

351. carnitine fatty-acyl transferase (4,8 dimethylnonanoyl carnitine)
   CoA + 4,8 dimethylnonanoyl carnitine → l-carnitine + 4,8 dimethylnonanoyl-coa  (mitochondrion)
   Genes: Cpt2

352. alpha-Methylacyl-CoA racemase (dimethyl-nonanoyl-CoA)
   4,8 dimethylnonanoyl-coa ⇌ 4(s),8-dimethyl-nonanoyl-coa  (mitochondrion)
   Genes: LOC100758278

353. acyl-CoA dehydrogenase (dimethyl-nonanoyl-CoA)
   FAD + 4(s),8-dimethyl-nonanoyl-coa → FADH2 + 4(r),8-dimethyl-trans-2-nonenoyl coenzyme a  (mitochondrion)
   Genes: Acadl or Acadvl or Acad9

354. 3-hydroxyacyl-CoA dehydratase (dimethyl-nonanoyl-CoA)
   h2o + 4(r),8-dimethyl-trans-2-nonenoyl coenzyme a ⇌ 3(s)-hydroxy-4(r),8-dimethyl-nonanoyl-coa  (mitochondrion)
   Genes: Hadha

355. 3-hydroxyacyl-CoA dehydrogenase (dimethyl-nonanoyl-CoA)
   NAD+ + 3(s)-hydroxy-4(r),8-dimethyl-nonanoyl-coa → H+ + NADH + 3-oxo-4(r),8-dimethyl-nonanoyl-coa  (mitochondrion)
   Genes: Hadha

356. acetyl-CoA C-acyltransferase (dimethyl-nonanoyl-CoA)
   CoA + 3-oxo-4(r),8-dimethyl-nonanoyl-coa → acetyl-coa + 2,6 dimethylheptanoyl-coa  (mitochondrion)
   Genes: Acaa2 or Hadhb

357. alpha-Methylacyl-CoA racemase (dimethyl-heptanoyl-CoA)
   2,6 dimethylheptanoyl-coa ⇌ 2(s),6-dimethyl-heptanoyl-coa  (mitochondrion)
   Genes: LOC100758278

358. acyl-CoA dehydrogenase (dimethyl-heptanoyl-CoA)
   FAD + 2(s),6-dimethyl-heptanoyl-coa → FADH2 + 2,6-dimethyl-trans-2-heptenoyl coenzyme a  (mitochondrion)
   Genes: Acadl or Acadvl or Acad9

359. 3-hydroxyacyl-CoA dehydratase (dimethyl-heptanoyl-CoA)
   h2o + 2,6-dimethyl-trans-2-heptenoyl coenzyme a ⇌ 3(s)-hydroxy-2(s),6-dimethyl-heptanoyl-coa  (mitochondrion)
   Genes: Hadha

360. 3-hydroxyacyl-CoA dehydrogenase (dimethyl-heptanoyl-CoA)
   NAD+ + 3(s)-hydroxy-2(s),6-dimethyl-heptanoyl-coa → H+ + NADH + 3-oxo-(2s)-methylisocapryloyl-coa  (mitochondrion)
   Genes: Hadha

361. acetyl-CoA C-acyltransferase (dimethyl-heptanoyl-CoA)
   CoA + 3-oxo-(2s)-methylisocapryloyl-coa → propanoyl-coa + 4-methyl-pentanoyl-coa  (mitochondrion)
   Genes: Scp2 or Scp2d1

362. acyl-CoA dehydrogenase (methyl-pentanoyl-CoA)
   FAD + 4-methyl-pentanoyl-coa → FADH2 + 4-methyl-trans-2-pentenoyl coenzyme a  (mitochondrion)
   Genes: Acadl or Acadvl or Acad9

363. 3-hydroxyacyl-CoA dehydratase (methyl-pentanoyl-CoA)
   h2o + 4-methyl-trans-2-pentenoyl coenzyme a ⇌ 3(s)-hydroxy-4-methyl-pentanoyl-coa  (mitochondrion)
   Genes: Hadha

364. 3-hydroxyacyl-CoA dehydrogenase (methyl-pentanoyl-CoA)
   NAD+ + 3(s)-hydroxy-4-methyl-pentanoyl-coa → H+ + NADH + 3-oxo-4-methyl-pentanoyl-coa  (mitochondrion)
   Genes: Hadha

365. acetyl-CoA C-acyltransferase (methyl-pentanoyl-CoA)
   CoA + 3-oxo-4-methyl-pentanoyl-coa → acetyl-coa + isobutyryl-coa  (mitochondrion)
   Genes: Acaa2 or Hadhb

366. RE3186M
   FAD + 4-methyl-pentanoyl coenzyme a ⇌ FADH2 + 4-methyl-trans-2-pentenoyl coenzyme a  (mitochondrion)
   Genes: Acadm or Acadl or Acadsb or Acad11

367. Enoyl Coenzyme A Hydratase
   h2o + 4-methyl-trans-2-pentenoyl coenzyme a ⇌ 3(s)-hydroxy-4-methyl-pentanoyl coenzyme a  (mitochondrion)
   Genes: Echs1 or Hadha or Ehhadh

368. 3-Hydroxyacyl Coenzyme A Dehydrogenase
   NAD+ + 3(s)-hydroxy-4-methyl-pentanoyl coenzyme a ⇌ H+ + NADH + 3-oxo-4-methyl-pentanoyl coenzyme a  (mitochondrion)
   Genes: Hadha or Ehhadh or Hadh or Hsd17b10 or Hadhb

369. Acetyl Coenzyme A C-Acyltransferase
   CoA + 3-oxo-(2s)-methylisocapryloyl coenzyme a ⇌ propanoyl-coa + 4-methyl-pentanoyl coenzyme a  (mitochondrion)
   Genes: Scp2

370. RE3185M
   FAD + 2(s),6-dimethyl-heptanoyl coenzyme a ⇌ FADH2 + 2,6-dimethyl-trans-2-heptenoyl coenzyme a  (mitochondrion)
   Genes: Acadm or Acadl or Acadsb or Acad11

371. Enoyl Coenzyme A Hydratase
   h2o + 2,6-dimethyl-trans-2-heptenoyl coenzyme a ⇌ 3(s)-hydroxy-2(s),6-dimethyl-heptanoyl coenzyme a  (mitochondrion)
   Genes: Echs1 or Hadha or Ehhadh

372. 3-Hydroxyacyl Coenzyme A Dehydrogenase
   NAD+ + 3(s)-hydroxy-2(s),6-dimethyl-heptanoyl coenzyme a ⇌ H+ + NADH + 3-oxo-(2s)-methylisocapryloyl coenzyme a  (mitochondrion)
   Genes: Hadha or Ehhadh or Hadh or Hsd17b10 or Hadhb

373. 3-Hydroxyacyl Coenzyme A Dehydrogenase
   NAD+ + 3(s)-hydroxy-4(r),8-dimethyl-nonanoyl coenzyme a ⇌ H+ + NADH + 3-oxo-4(r),8-dimethyl-nonanoyl-coa  (mitochondrion)
   Genes: Hadha or Ehhadh or Hadh or Hsd17b10 or Hadhb

374. Medium-Chain Acyl Coenzyme A Dehydrogenase
   FAD + 4,8 dimethylnonanoyl-coa ⇌ FADH2 + 4(r),8-dimethyl-trans-2-nonenoyl coenzyme a  (mitochondrion)
   Genes: Acadm or Acadl or Acadsb or Acad11

375. Enoyl Coenzyme A Hydratase
   h2o + 4(r),8-dimethyl-trans-2-nonenoyl coenzyme a ⇌ 3(s)-hydroxy-4(r),8-dimethyl-nonanoyl coenzyme a  (mitochondrion)
   Genes: Echs1 or Hadha or Ehhadh

376. Beta oxidation of long chain fatty acid
   h2o + CoA + NAD+ + FAD + 4,8 dimethylnonanoyl-coa → acetyl-coa + H+ + NADH + FADH2 + 2,6 dimethylheptanoyl-coa  (mitochondrion)
   Genes: Acadm or Acadl or (Acadvl and Hadha and Hadhb and Decr1 and Eci1) or LOC100773350 or Eci2

377. carnitine O-palmitoyltransferase
   l-carnitine + eicosatetranoyl coenzyme a ⇌ CoA + eicosatetranoyl carnitine  (cytosol)
   Genes: Cpt1c or Cpt1b or Cpt1a

378. transport into the mitochondria (carnitine)
   eicosatetranoyl carnitine [cytosol] → eicosatetranoyl carnitine [mitochondrion]
   Genes: Slc25a20

379. carnitine fatty-acyl transferase (eicosatetranoyl carnitine)
   CoA + eicosatetranoyl carnitine → l-carnitine + eicosatetranoyl coenzyme a  (mitochondrion)
   Genes: Cpt2

380. acyl-CoA dehydrogenase (n-3,C20:4)
   FAD + eicosatetranoyl coenzyme a → FADH2 + eicosa-2e,8z,11z,14z,17z-pentaenoyl-coa  (mitochondrion)
   Genes: Acadvl

381. 3-hydroxyacyl-CoA dehydratase (n-3,C20:4)
   h2o + eicosa-2e,8z,11z,14z,17z-pentaenoyl-coa ⇌ 3(s)-hydroxy-all-cis-8,11,14,17-eicosatetraenoyl-coa  (mitochondrion)
   Genes: Hadha

382. 3-hydroxyacyl-CoA dehydrogenase (n-3,C20:4)
   NAD+ + 3(s)-hydroxy-all-cis-8,11,14,17-eicosatetraenoyl-coa → H+ + NADH + 3-oxo-eicosa-8,11,14,17-all-cis-tetraenoyl-coa  (mitochondrion)
   Genes: Hadha

383. acetyl-CoA C-acyltransferase (n-3,C20:4)
   CoA + 3-oxo-eicosa-8,11,14,17-all-cis-tetraenoyl-coa → acetyl-coa + stearidonyl coenzyme a  (mitochondrion)
   Genes: Acaa2 or Hadhb

384. Beta Oxidation Fatty Acid
   h2o + CoA + NAD+ + FAD + eicosatetranoyl coenzyme a → acetyl-coa + H+ + NADH + FADH2 + stearidonyl coenzyme a  (mitochondrion)
   Genes: (Acadvl or Acadl) and Hadha and Hadhb

385. Enoyl Coenzyme A Hydratase
   9 h2o + 9 CoA + 9 NAD+ + 5 FAD + eicosatetranoyl coenzyme a → 10 acetyl-coa + 9 H+ + 9 NADH + 5 FADH2  (mitochondrion)
   Genes: Hsd17b10 or Acadvl or Acadl or Acadm or Echs1 or Hadhb or Acaa2 or Acad9

386. Succ->C4Dcc
   l-carnitine + succinyl coenzyme a ⇌ CoA + succinyl carnitine  (cytosol)
   Genes: Cpt1a or Cpt1b or Cpt1c

387. Carnitine O-Palmitoyltransferase
   CoA + tridecanoylcarnitine ⇌ l-carnitine + tridecanoyl coenzyme a  (cytosol)
   Genes: Cpt1a or Cpt1c or Cpt1b

388. Carnitine O-Palmitoyltransferase
   2 H+ + l-carnitine + 9e-tetradecenoyl coenzyme a ⇌ CoA + tetradecanoylcarnitine  (cytosol)
   Genes: Cpt1a or Cpt1c or Cpt1b

389. Production of Myristoylcarnitine
   l-carnitine + tetradecanoyl-coa (n-c14:0coa) ⇌ CoA + tetradecanoylcarnitine  (cytosol)
   Genes: Cpt1b or Cpt1a or Cpt1c or Cpt2

390. transport into the mitochondria (carnitine)
   tetradecanoylcarnitine [cytosol] → tetradecanoylcarnitine [mitochondrion]
   Genes: Slc25a20

391. Carnitine O-Palmitoyltransferase
   l-carnitine + cis-7-tetradecenoyl-CoA ⇌ CoA + tetradecenoylcarnitine(7)  (cytosol)
   Genes: Cpt1a or Cpt1c or Cpt1b

392. Carnitine O-Palmitoyltransferase
   l-carnitine + (5Z)-tetradecenoyl-CoA(4-) ⇌ CoA + tetradecenoylcarnitine(9)  (cytosol)
   Genes: Cpt1a or Cpt1c or Cpt1b

393. Carnitine O-Palmitoyltransferase
   CoA + Vaccenyl carnitine ⇌ l-carnitine + cis-vaccenoyl CoA  (cytosol)
   Genes: Cpt1a or Cpt1c or Cpt1b

394. Carnitine O-Palmitoyltransferase
   CoA + nonadecanoylcarnitine ⇌ l-carnitine + nonadecanoyl coenzyme a  (cytosol)
   Genes: Cpt1a or Cpt1c or Cpt1b

395. Long-Chain-Fatty-Acid Coenzyme A Ligase
   atp c10h12n5o13p3 + CoA + nonadecanoic acid ⇌ amp c10h12n5o7p + diphosphate + nonadecanoyl coenzyme a  (cytosol)
   Genes: Acsl4 or Acsbg1 or Acsl3 or Acsbg2 or Slc27a2 or Acsl1 or Acsl6 or Acsl5

396. Palmitoyl Coenzyme A Hydrolase
   h2o + nonadecanoyl coenzyme a → H+ + CoA + nonadecanoic acid  (cytosol)
   Genes: LOC100753222 or LOC100753824 or Acot7 or Baat or LOC100756541 or Them5 or Them4 or LOC100772859 or LOC100773433 or LOC118238884

397. Very-Long-Chain 3-Oxoacyl Coenzyme A Synthase
   H+ + malonyl coa c24h33n7o19p3s + nonadecanoyl coenzyme a → co2 + CoA + 3-oxoheneicosanoyl coenzyme a  (cytosol)
   Genes: Elovl5 or Elovl1 or Elovl4 or Elovl3 or Elovl7 or LOC100763438 or Elovl2

Subsystem: FATTY ACID METABOLISM